Folate metabolism in Eubacterium cylindroides T2-87
Subsystem of AGORA 1.03 Eubacterium cylindroides T2-87, a genome-scale metabolic model of Eubacterium cylindroides T2-87. It holds 11 reactions and 5 genes.

- ATP + Dihydropteroate + L-glutamate(1-) → ADP + 7,8-Dihydrofolate + H+ + phosphate in the cytosol. dihydrofolate synthase (EC 6.3.2.12, 6.3.2.17), encoded by g.3100.peg.579 and g.3100.peg.579.
- 7,8-Dihydrofolate + NADP+ ⇌ Folate + NADPH in the cytosol. dihydrofolate reductase, encoded by g.3100.peg.1699 or g.3100.peg.562.
- 7,8-Dihydrofolate + H+ + NADPH ⇌ NADP+ + 5,6,7,8-Tetrahydrofolate in the cytosol. Dihydrofolate Reductase (EC 1.5.1.3), encoded by g.3100.peg.1699 or g.3100.peg.562.
- ATP + L-glutamate(1-) + 5,6,7,8-Tetrahydrofolate → ADP + H+ + phosphate + Tetrahydrofolyl-[Glu](2) in the cytosol. TetrahydrofolateL-glutamate gamma-ligase (ADP-forming) (EC 6.3.2.17), encoded by g.3100.peg.579 and g.3100.peg.579.
- ATP + Formate + 5,6,7,8-Tetrahydrofolate → 10-Formyltetrahydrofolate + ADP + phosphate in the cytosol. Formate-Tetrahydrofolate Ligase, encoded by g.3100.peg.1176.
- 10-Formyltetrahydrofolate + ATP + 4 L-glutamate(1-) → 10-formyltetrahydrofolate-[Glu](5) + ADP + 3 H2O + H+ + phosphate in the cytosol. Folylpolyglutamate Synthetase (10Fthf), encoded by g.3100.peg.579 and g.3100.peg.579.
- H2O + 5,10-Methenyltetrahydrofolate ⇌ 10-Formyltetrahydrofolate + H+ in the cytosol. Methenyltetrahydrofolate Cyclohydrolase (EC 1.5.1.15, 3.5.4.9), encoded by g.3100.peg.1176.
- 5-formyltetrahydrofolate(2-) + ATP → ADP + 5,10-Methenyltetrahydrofolate + phosphate in the cytosol. 5-Formethyltetrahydrofolate Cyclo-Ligase (EC 6.3.3.2), encoded by g.3100.peg.1238.
- 5,10-Methylenetetrahydrofolate + NADP+ ⇌ 5,10-Methenyltetrahydrofolate + NADPH in the cytosol. Methylenetetrahydrofolate Dehydrogenase (NADP) (EC 1.5.1.5), no gene assigned.
- 5,10-Methylenetetrahydrofolate + NAD+ ⇌ 5,10-Methenyltetrahydrofolate + NADH in the cytosol. Methylenetetrahydrofolate Dehydrogenase (NAD) (EC 1.5.1.15), no gene assigned.
- 5-Methyltetrahydrofolate + NAD+ ⇌ 2 H+ + 5,10-Methylenetetrahydrofolate + NADH in the cytosol. 5-Methyltetrahydrofolate:NAD+ Oxidoreductase / Ec:1.5.1.20, no gene assigned.

Genes: g.3100.peg.1699, g.3100.peg.562, g.3100.peg.579, g.3100.peg.1238, g.3100.peg.1176